One subsystem of NM10 (wtscott31/megasphaera-mjr8396c-gem), a genome-scale metabolic model of an organism or community that the file does not name: 3 reactions and 1 gene.

reaction | equation | compartment | EC | gene rule | PMID
UDP-N-acetyl-D-glucosamine 2-epimerase | H2O + UDP-N-acetylglucosamine => UDP + N-Acetyl-D-mannosamine | cytosol | 5.1.3.14 | APHY01000028_1_9 | -
UDP-N-acetyl-D-glucosamine 2-epimerase | UDP-N-acetylglucosamine <=> UDP-N-acetyl-D-mannosamine | cytosol | 5.1.3.14 | APHY01000028_1_9 | -
N-acetyl-D-mannosamine N-acetylmannosaminohydrolase | H2O + UDP-N-acetyl-D-mannosamine => UDP + N-Acetyl-D-mannosamine | cytosol | 5.1.3.14 | APHY01000028_1_9 | -

Subsystem: UDP-N-acetyl-alpha-D-mannosaminouronate biosynthesis